A KEGG organism pathway
Organism: Streptococcus pyogenes M1 GAS (serotype M1) (Prokaryotes > Bacteria > Bacilli > Streptococcus)
Genes are placed on KEGG's reference pathway by orthology. The organism may not use every step.

Reaction sequence 1
(1) Pyruvate + Thiamin diphosphate => 2-(alpha-Hydroxyethyl)thiamine diphosphate. Pyruvate + Thiamin diphosphate <=> 2-(alpha-Hydroxyethyl)thiamine diphosphate + CO2 (R00014, EC 1.2.4.1). Catalysed by pyruvate dehydrogenase E1 component subunit alpha: acoA (SPy_1026); pyruvate dehydrogenase E1 component subunit beta: acoB (SPy_1028).
(2) 2-(alpha-Hydroxyethyl)thiamine diphosphate + Enzyme N6-(lipoyl)lysine <=> [Dihydrolipoyllysine-residue acetyltransferase] S-acetyldihydrolipoyllysine + Thiamin diphosphate (R03270, EC 1.2.4.1). Catalysed by pyruvate dehydrogenase E1 component subunit alpha: acoA; pyruvate dehydrogenase E1 component subunit beta: acoB.
(3) [Dihydrolipoyllysine-residue acetyltransferase] S-acetyldihydrolipoyllysine => Acetyl-CoA + Enzyme N6-(dihydrolipoyl)lysine. Acetyl-CoA + Enzyme N6-(dihydrolipoyl)lysine <=> CoA + [Dihydrolipoyllysine-residue acetyltransferase] S-acetyldihydrolipoyllysine (R02569, EC 2.3.1.12). Catalysed by pyruvate dehydrogenase E2 component (dihydrolipoyllysine-residue acetyltransferase): acoC (SPy_1029).
Alternative to steps 1-3: Pyruvate => Acetyl-CoA. Pyruvate + CoA + NAD+ <=> Acetyl-CoA + CO2 + NADH + H+ (R00209, EC 1.2.1.104). Catalysed by pyruvate dehydrogenase E1 component subunit alpha: acoA; pyruvate dehydrogenase E1 component subunit beta: acoB; dihydrolipoyl dehydrogenase: acoL (SPy_1031); pyruvate dehydrogenase E2 component (dihydrolipoyllysine-residue acetyltransferase): acoC.
(4) Enzyme N6-(dihydrolipoyl)lysine <=> Enzyme N6-(lipoyl)lysine. Enzyme N6-(dihydrolipoyl)lysine + NAD+ <=> Enzyme N6-(lipoyl)lysine + NADH + H+ (R07618, EC 1.8.1.4). Catalysed by dihydrolipoyl dehydrogenase: acoL.

Further reactions
Dihydrolipoylprotein => Enzyme N6-(dihydrolipoyl)lysine. Dihydrolipoylprotein + Lipoyl-carrier protein E2 <=> Glycine cleavage system H + Enzyme N6-(dihydrolipoyl)lysine (R12432, EC 2.3.1.204). Catalysed by lipoyl-[GcvH]:protein N-lipoyltransferase: SPy_1220.
Dihydrolipoylprotein <=> Lipoylprotein. Dihydrolipoylprotein + NAD+ <=> Lipoylprotein + NADH + H+ (R03815, EC 1.8.1.4). Catalysed by dihydrolipoyl dehydrogenase: acoL.
(R)-Lipoate => Lipoyl-AMP. ATP + (R)-Lipoate <=> Diphosphate + Lipoyl-AMP (R07770, EC 6.3.1.20). Catalysed by lipoate---protein ligase: SPy_1033, lplA (SPy_1214).
Octanoic acid => [Lipoyl-carrier protein E2]-N6-octanoyl-L-lysine. ATP + Octanoic acid + Lipoyl-carrier protein E2 <=> [Lipoyl-carrier protein E2]-N6-octanoyl-L-lysine + AMP + Diphosphate (R12429, EC 6.3.1.20). Catalysed by lipoate---protein ligase: SPy_1033, lplA.
(R)-Lipoate => Lipoylprotein. ATP + (R)-Lipoate + Glycine cleavage system H <=> Lipoylprotein + AMP + Diphosphate (R12433, EC 6.3.1.20). Catalysed by lipoate---protein ligase: SPy_1033, lplA.
Dihydrolipoate => Dihydrolipoyl-AMP. ATP + Dihydrolipoate <=> Dihydrolipoyl-AMP + Diphosphate (R12434). Catalysed by lipoate---protein ligase: SPy_1033, lplA.
(R)-Lipoate => Enzyme N6-(lipoyl)lysine. ATP + (R)-Lipoate + Lipoyl-carrier protein E2 <=> Enzyme N6-(lipoyl)lysine + AMP + Diphosphate (R12449, EC 6.3.1.20). Catalysed by lipoate---protein ligase: SPy_1033, lplA.

Name of this pathway: Lipoic acid metabolism - Streptococcus pyogenes M1 GAS (serotype M1)
KEGG pathway spy00785
Class: Metabolism > Metabolism of cofactors and vitamins

Modules complete in this genome
Pyruvate oxidation, pyruvate => acetyl-CoA (M00307)
